Reactions with no subsystem in Homo sapiens (part 77 of 112)
Subsystem of Male whole body metabolic reconstruction, Harvey. (Digital-Metabolic-Twin-Centre/gpuGEM), a genome-scale metabolic model of Homo sapiens. It holds 29188 reactions and 1280 genes.

- Thyroidgland_h2o + Thyroidgland_atp => Thyroidgland_h + Thyroidgland_adp + Thyroidgland_pi in the cytosol. Thyroidgland_DM_atp_c_, no gene assigned.
- Thyroidgland_2pg <=> Thyroidgland_h2o + Thyroidgland_pep in the cytosol. Thyroidgland_ENO, encoded by ENO1 or ENO3 or ENO3 or ENO2.
- Thyroidgland_h2o + Thyroidgland_atp + Thyroidgland_gln_L + Thyroidgland_xmp => 2 Thyroidgland_h + Thyroidgland_glu_L + Thyroidgland_amp + Thyroidgland_ppi + Thyroidgland_gmp in the cytosol. Thyroidgland_GMPS2, encoded by GMPS.
- Thyroidgland_h2o + Thyroidgland_gtp => Thyroidgland_h + Thyroidgland_for + Thyroidgland_ahdt in the cytosol. Thyroidgland_GTPCI, encoded by GCH1.
- Thyroidgland_ahdt => Thyroidgland_pppi + Thyroidgland_6pthp in the cytosol. Thyroidgland_PTHPS, encoded by PTS.
- Thyroidgland_h2o + 4 Thyroidgland_ppbng => 4 Thyroidgland_nh4 + Thyroidgland_hmbil in the cytosol. Thyroidgland_HMBS, encoded by HMBS.
- Thyroidgland_hmbil => Thyroidgland_h2o + Thyroidgland_uppg3 in the cytosol. Thyroidgland_UPP3S, encoded by UROS.
- Thyroidgland_h2o + Thyroidgland_nad + Thyroidgland_imp => Thyroidgland_h + Thyroidgland_nadh + Thyroidgland_xmp in the cytosol. Thyroidgland_IMPD, encoded by IMPDH1 or IMPDH2 or IMPDH1.
- Thyroidgland_h2o + Thyroidgland_xmp => Thyroidgland_pi + Thyroidgland_xtsn in the cytosol. Thyroidgland_NTD10, encoded by NT5C2 or NT5C or NT5C1B or NT5C1B or NT5C1A or NT5C3A or NT5E.
- Thyroidgland_h2o + Thyroidgland_pser_L => Thyroidgland_pi + Thyroidgland_ser_L in the cytosol. Thyroidgland_PSP_L, encoded by PSPHP1 or PSPH.
- Thyroidgland_ser_L + Thyroidgland_pchol_hs <=> Thyroidgland_chol + Thyroidgland_ps_hs in the cytosol. Thyroidgland_PSSA1_hs, encoded by PTDSS1.
- Thyroidgland_ser_L + Thyroidgland_pe_hs <=> Thyroidgland_etha + Thyroidgland_ps_hs in the cytosol. Thyroidgland_PSSA2_hs, encoded by PTDSS2.
- Thyroidgland_h2o + Thyroidgland_ps_hs => Thyroidgland_h + Thyroidgland_pa_hs + Thyroidgland_ser_L in the cytosol. Thyroidgland_RE3301C, encoded by PLD2.
- Thyroidgland_h2o + Thyroidgland_pa_hs => Thyroidgland_pi + Thyroidgland_dag_hs in the cytosol. Thyroidgland_PPAP, encoded by PLPP2 or PLPP1 or PLPP3 or PLPP1.
- Thyroidgland_h2o + Thyroidgland_imp => Thyroidgland_pi + Thyroidgland_ins in the cytosol. Thyroidgland_NTD11, encoded by NT5C2 or NT5C1B or NT5C1B or NT5C1A or NT5C3A or NT5E.
- Thyroidgland_h2o + Thyroidgland_adprib => 2 Thyroidgland_h + Thyroidgland_amp + Thyroidgland_r5p in the cytosol. Thyroidgland_ADPRDP, encoded by NUDT5.
- Thyroidgland_r5p <=> Thyroidgland_ru5p_D in the cytosol. Thyroidgland_RPI, encoded by RPIA.
- Thyroidgland_h2o + Thyroidgland_gln_L + Thyroidgland_prpp => Thyroidgland_glu_L + Thyroidgland_ppi + Thyroidgland_pram in the cytosol. Thyroidgland_GLUPRT, encoded by PPAT.
- Thyroidgland_h2o + Thyroidgland_g3pc => Thyroidgland_h + Thyroidgland_chol + Thyroidgland_glyc3p in the cytosol. Thyroidgland_GPDDA1, no gene assigned.
- Thyroidgland_glyc2p <=> Thyroidgland_glyc3p in the cytosol. Thyroidgland_GLYC2P3Pc, no gene assigned.
- Thyroidgland_h2o + Thyroidgland_malt => 2 Thyroidgland_glc_D in the cytosol. Thyroidgland_MALT, encoded by MGAM.
- Thyroidgland_h2o + Thyroidgland_nad => Thyroidgland_h + Thyroidgland_adprib + Thyroidgland_ncam in the cytosol. Thyroidgland_NADN, encoded by CD38.
- Thyroidgland_h2o + Thyroidgland_sphmyln_hs => Thyroidgland_h + Thyroidgland_crm_hs + Thyroidgland_cholp in the cytosol. Thyroidgland_HMR_0795, encoded by SMPD3 or SMPD2 or SMPD4 or SMPD1 or ENPP7.
- Thyroidgland_h2o + Thyroidgland_HC02203 <=> Thyroidgland_prostge2 in the cytosol. Thyroidgland_HMR_1321, encoded by RPP14 or SCARF2.
- Thyroidgland_h2o + Thyroidgland_M00673 => Thyroidgland_nh4 + Thyroidgland_pac in the cytosol. Thyroidgland_HMR_7756, encoded by FAAH2.
- Thyroidgland_h2o + Thyroidgland_pep + Thyroidgland_man6p => Thyroidgland_pi + Thyroidgland_kdnp in the cytosol. Thyroidgland_ACNAM9PL2, encoded by NANS.
- Thyroidgland_h2o + Thyroidgland_kdnp => Thyroidgland_pi + Thyroidgland_kdn in the cytosol. Thyroidgland_KDNH, no gene assigned.
- Thyroidgland_h2o + Thyroidgland_biocyt => Thyroidgland_lys_L + Thyroidgland_btn in the cytosol. Thyroidgland_BTND1, encoded by BTD.
- Thyroidgland_h2o + Thyroidgland_formcoa => Thyroidgland_h + Thyroidgland_coa + Thyroidgland_for in the cytosol. Thyroidgland_FCOAH, no gene assigned.
- Thyroidgland_h2o + Thyroidgland_o2 + Thyroidgland_hista => Thyroidgland_h2o2 + Thyroidgland_nh4 + Thyroidgland_im4act in the cytosol. Thyroidgland_HISTASE, encoded by AOC1 or AOC2 or AOC2.
- Thyroidgland_h2o + Thyroidgland_nad + Thyroidgland_im4act => 2 Thyroidgland_h + Thyroidgland_nadh + Thyroidgland_im4ac in the cytosol. Thyroidgland_IMACTD, encoded by ALDH1A1 or ALDH1A2 or ALDH3A2 or ALDH1A2 or ALDH9A1 or ALDH7A1 or ALDH1A2.
- Thyroidgland_h2o + Thyroidgland_pdx5p => Thyroidgland_pi + Thyroidgland_pydxn in the cytosol. Thyroidgland_PDXPP, encoded by PDXP.
- Thyroidgland_atp + Thyroidgland_pydxn => Thyroidgland_h + Thyroidgland_adp + Thyroidgland_pdx5p in the cytosol. Thyroidgland_PYDXNK, encoded by PDXK.
- Thyroidgland_o2 + Thyroidgland_pdx5p => Thyroidgland_h2o2 + Thyroidgland_pydx5p in the cytosol. Thyroidgland_PDX5PO, encoded by PNPO.
- Thyroidgland_o2 + Thyroidgland_pydxn => Thyroidgland_h2o2 + Thyroidgland_pydx in the cytosol. Thyroidgland_r0389, encoded by PNPO.
- Thyroidgland_h2o + Thyroidgland_udpglcur => Thyroidgland_h + Thyroidgland_udp + Thyroidgland_glcur in the cytosol. Thyroidgland_UDPGNP, no gene assigned.
- Thyroidgland_h2o + Thyroidgland_nad + Thyroidgland_pacald => 2 Thyroidgland_h + Thyroidgland_nadh + Thyroidgland_pac in the cytosol. Thyroidgland_r0545, encoded by ALDH3B1 or ALDH3A1 or ALDH3B2 or ALDH1A3.
- Thyroidgland_h2o + Thyroidgland_pchol_hs => Thyroidgland_h + Thyroidgland_Rtotal2 + Thyroidgland_pcholet_hs in the cytosol. Thyroidgland_PCHOLDET_HSPLA2, encoded by PLA2G6 or PLA2G2A or PLA2G6 or PLA2G3 or PLA2G4A or PLA2G12A or PLA2G5 or PLA2G2F or PLA2G4B or PLA2G4E.
- Thyroidgland_atp + Thyroidgland_glcn => Thyroidgland_h + Thyroidgland_adp + Thyroidgland_6pgc in the cytosol. Thyroidgland_RE0124C, no gene assigned.
- Thyroidgland_atp + Thyroidgland_5dpmev => Thyroidgland_adp + Thyroidgland_pi + Thyroidgland_co2 + Thyroidgland_ipdp in the cytosol. Thyroidgland_DPMVDc, encoded by MVD.
- 7 Thyroidgland_ipdp + Thyroidgland_frdp => 7 Thyroidgland_ppi + Thyroidgland_decdp in the cytosol. Thyroidgland_DPPS, no gene assigned.
- Thyroidgland_ipdp <=> Thyroidgland_dmpp in the cytosol. Thyroidgland_IPDDI, encoded by IDI1 or IDI2.
- Thyroidgland_ipdp + Thyroidgland_dmpp => Thyroidgland_ppi + Thyroidgland_grdp in the cytosol. Thyroidgland_DMATT, encoded by FDPS.
- Thyroidgland_ipdp + Thyroidgland_grdp => Thyroidgland_ppi + Thyroidgland_frdp in the cytosol. Thyroidgland_GRTT, encoded by FDPS.
- Thyroidgland_atp + Thyroidgland_mev_R => Thyroidgland_h + Thyroidgland_adp + Thyroidgland_5pmev in the cytosol. Thyroidgland_MEVK1c, encoded by MVK.
- Thyroidgland_atp + Thyroidgland_5pmev => Thyroidgland_adp + Thyroidgland_5dpmev in the cytosol. Thyroidgland_PMEVKc, encoded by PMVK.
- Thyroidgland_atp + Thyroidgland_nad => Thyroidgland_h + Thyroidgland_adp + Thyroidgland_nadp in the cytosol. Thyroidgland_NADK, encoded by NADK.
- Thyroidgland_atp + Thyroidgland_ribflv => Thyroidgland_h + Thyroidgland_adp + Thyroidgland_fmn in the cytosol. Thyroidgland_RBFK, encoded by RFK.
- Thyroidgland_atp + Thyroidgland_thm => Thyroidgland_h + Thyroidgland_amp + Thyroidgland_thmpp in the cytosol. Thyroidgland_TMDPK, encoded by TPK1.
- Thyroidgland_atp + Thyroidgland_rib_D => Thyroidgland_h + Thyroidgland_adp + Thyroidgland_r5p in the cytosol. Thyroidgland_RBK, encoded by RBKS.
- Thyroidgland_atp + Thyroidgland_adn => Thyroidgland_h + Thyroidgland_adp + Thyroidgland_amp in the cytosol. Thyroidgland_ADNK1, no gene assigned.
- Thyroidgland_atp + Thyroidgland_glyc => Thyroidgland_h + Thyroidgland_adp + Thyroidgland_glyc3p in the cytosol. Thyroidgland_GLYK, encoded by GK or GK2 or GK or GK3.
- Thyroidgland_atp + Thyroidgland_sphgn => Thyroidgland_h + Thyroidgland_adp + Thyroidgland_sph1p in the cytosol. Thyroidgland_SLCBK1, encoded by SPHK2 or SPHK1.
- Thyroidgland_nad + Thyroidgland_pro_L => 2 Thyroidgland_h + Thyroidgland_nadh + Thyroidgland_1pyr5c in the cytosol. Thyroidgland_PRO1x, encoded by PRODH2.
- Thyroidgland_nad + Thyroidgland_dhea => Thyroidgland_h + Thyroidgland_nadh + Thyroidgland_M01075 in the cytosol. Thyroidgland_HMR_1967, encoded by HSD3B1 or HSD3B2.
- Thyroidgland_nad + Thyroidgland_lald_L => Thyroidgland_h + Thyroidgland_nadh + Thyroidgland_mthgxl in the cytosol. Thyroidgland_ALCD22_L, encoded by ADH1C or ADHFE1 or (ADH1C and ADH1A) or ADH4 or ADH6 or PTGR3 or (ADH1B and ADH1A) or ADH5 or ADH1A or ADH1B or PTGR3 or ADH7 or (ADH1B and ADH1C).
- Thyroidgland_ametam + Thyroidgland_ptrc => Thyroidgland_h + Thyroidgland_5mta + Thyroidgland_spmd in the cytosol. Thyroidgland_SPMS, encoded by SRM.
- Thyroidgland_Rtotalcoa + Thyroidgland_mag_hs => Thyroidgland_coa + Thyroidgland_dag_hs in the cytosol. Thyroidgland_MOGAT, encoded by MOGAT1 or MOGAT2.
- Thyroidgland_o2 + Thyroidgland_hgentis => Thyroidgland_h + Thyroidgland_4mlacac in the cytosol. Thyroidgland_HGNTOR, encoded by HGD.
- Thyroidgland_4mlacac => Thyroidgland_4fumacac in the cytosol. Thyroidgland_MACACI, encoded by GSTZ1 or GSTZ1 or GSTZ1.
- Thyroidgland_o2 + Thyroidgland_thbpt + Thyroidgland_phe_L => Thyroidgland_tyr_L + Thyroidgland_thbpt4acam in the cytosol. Thyroidgland_PHETHPTOX2, encoded by PAH.
- Thyroidgland_thbpt4acam => Thyroidgland_h2o + Thyroidgland_dhbpt in the cytosol. Thyroidgland_THBPT4ACAMDASE, encoded by PCBD1 or PCBD1.
- Thyroidgland_o2 + Thyroidgland_thbpt + Thyroidgland_tyr_L => Thyroidgland_34dhphe + Thyroidgland_thbpt4acam in the cytosol. Thyroidgland_TYR3MO2, encoded by TH or TH or TH.
- Thyroidgland_o2 + 2 Thyroidgland_34dhphe => 2 Thyroidgland_h2o + 2 Thyroidgland_dopaqn in the cytosol. Thyroidgland_TYRDOPO3, encoded by TYR.
- Thyroidgland_tyr_L + Thyroidgland_iodine => Thyroidgland_h + Thyroidgland_i + Thyroidgland_3ityr_L in the cytosol. Thyroidgland_IDHPOXOXb, encoded by TPO or TPO or TPO or TPO or TPO.
- Thyroidgland_3ityr_L + Thyroidgland_iodine => Thyroidgland_h + Thyroidgland_i + Thyroidgland_35diotyr in the cytosol. Thyroidgland_IDHPOXOX2b, encoded by TPO or TPO or TPO or TPO or TPO.
- Thyroidgland_o2 + Thyroidgland_thbpt + Thyroidgland_trp_L => Thyroidgland_5htrp + Thyroidgland_thbpt4acam in the cytosol. Thyroidgland_TRPHYDRO2, encoded by TPH1 or TPH2.
- Thyroidgland_o2 + Thyroidgland_trp_L => Thyroidgland_Lfmkynr in the cytosol. Thyroidgland_TRPO2, encoded by TDO2 or IDO2 or IDO1.
- Thyroidgland_o2 + 2 Thyroidgland_dopa => 2 Thyroidgland_h2o + 2 Thyroidgland_CE5276 in the cytosol. Thyroidgland_TYRDOPOX, encoded by TYR.
- Thyroidgland_o2 + Thyroidgland_phe_L => Thyroidgland_h2o + Thyroidgland_co2 + Thyroidgland_M00673 in the cytosol. Thyroidgland_HMR_7628, encoded by PRDX6 or EPX or PXDN or PXDNL or LPO.
- Thyroidgland_o2 + Thyroidgland_caro => 2 Thyroidgland_retinal in the cytosol. Thyroidgland_BCDO, encoded by BCO1.
- Thyroidgland_retinal_cis_13 <=> Thyroidgland_retinal in the cytosol. Thyroidgland_HMR_6672, no gene assigned.
- Thyroidgland_o2 + Thyroidgland_akg + Thyroidgland_tmlys => Thyroidgland_co2 + Thyroidgland_succ + Thyroidgland_3htmelys in the cytosol. Thyroidgland_TMLYSOX, encoded by TMLHE.
- Thyroidgland_o2 + Thyroidgland_thbpt + Thyroidgland_trp_L => Thyroidgland_h2o + Thyroidgland_5htrp + Thyroidgland_dhbpt in the cytosol. Thyroidgland_r0403, encoded by TPH1 or TPH2.
- Thyroidgland_gtp + Thyroidgland_uri => Thyroidgland_h + Thyroidgland_gdp + Thyroidgland_ump in the cytosol. Thyroidgland_HMR_5301, encoded by UCK1 or UCK2 or UCKL1.
- Thyroidgland_accoa + Thyroidgland_gd3_hs => Thyroidgland_coa + Thyroidgland_oagd3_hs in the cytosol. Thyroidgland_GAO1, encoded by SLC33A1.
- Thyroidgland_cmpacna + Thyroidgland_gt1b_hs => Thyroidgland_h + Thyroidgland_cmp + Thyroidgland_gq1balpha_hs in the cytosol. Thyroidgland_HMR_0848, encoded by ST6GALNAC6.
- Thyroidgland_udpgal + Thyroidgland_acglcgalgluside_hs => Thyroidgland_h + Thyroidgland_udp + Thyroidgland_galacglcgalgluside_hs in the cytosol. Thyroidgland_HMR_0860, encoded by B3GALT2 or B3GALT1 or B3GALT5.
- Thyroidgland_hcys_L + Thyroidgland_glyb => Thyroidgland_dmgly + Thyroidgland_met_L in the cytosol. Thyroidgland_BHMT, encoded by BHMT2 or BHMT.
- Thyroidgland_acgam <=> Thyroidgland_acmana in the cytosol. Thyroidgland_ACGAM2E, encoded by RENBP.
- Thyroidgland_galgluside_hs + Thyroidgland_uacgam => Thyroidgland_h + Thyroidgland_udp + Thyroidgland_acglcgalgluside_hs in the cytosol. Thyroidgland_HMR_0859, encoded by B3GNT5.
- Thyroidgland_man + Thyroidgland_datp => Thyroidgland_h + Thyroidgland_man6p + Thyroidgland_dadp in the cytosol. Thyroidgland_r0361, encoded by HK1 or HK2 or HK3.
- Thyroidgland_man1p <=> Thyroidgland_man6p in the cytosol. Thyroidgland_PMANM, encoded by PMM1 or PGM2 or PMM2.
- Thyroidgland_glucys => Thyroidgland_cys_L + Thyroidgland_5oxpro in the cytosol. Thyroidgland_r0568, encoded by GGCT.
- Thyroidgland_acgal + Thyroidgland_itp => Thyroidgland_h + Thyroidgland_acgal1p + Thyroidgland_idp in the cytosol. Thyroidgland_ACGALK2, no gene assigned.
- Thyroidgland_galgluside_hs + Thyroidgland_uacgam => Thyroidgland_h + Thyroidgland_udp + Thyroidgland_acglcgalgluside_hs in the Golgi apparatus. Thyroidgland_B3GNT51g, encoded by B3GNT5.
- Thyroidgland_udpgal + Thyroidgland_acglcgalgluside_hs => Thyroidgland_h + Thyroidgland_udp + Thyroidgland_galacglcgalgluside_hs in the Golgi apparatus. Thyroidgland_B3GALTg, no gene assigned.
- Thyroidgland_galacglcgalgluside_hs + Thyroidgland_cmpacna => Thyroidgland_h + Thyroidgland_cmp + Thyroidgland_acngalacglcgalgluside_hs in the Golgi apparatus. Thyroidgland_ST3GAL31g, encoded by ST3GAL3 or ST3GAL3 or ST3GAL3 or ST3GAL3 or ST3GAL3 or ST3GAL3 or ST3GAL3 or ST3GAL3 or ST3GAL3 or ST3GAL3 or ST3GAL3.
- Thyroidgland_gdpfuc + Thyroidgland_acngalacglcgalgluside_hs => Thyroidgland_h + Thyroidgland_gdp + Thyroidgland_fucacngalacglcgalgluside_hs in the Golgi apparatus. Thyroidgland_FUT32g, encoded by FUT3.
- Thyroidgland_udpgal + Thyroidgland_acglcgalgluside_hs => Thyroidgland_h + Thyroidgland_udp + Thyroidgland_gal14acglcgalgluside_hs in the Golgi apparatus. Thyroidgland_B3GNT310g, encoded by B3GNT3.
- Thyroidgland_uacgam + Thyroidgland_gal14acglcgalgluside_hs => Thyroidgland_h + Thyroidgland_udp + Thyroidgland_acglcgal14acglcgalgluside_hs in the Golgi apparatus. Thyroidgland_B3GNT11g, encoded by B3GNT2.
- Thyroidgland_udpgal + Thyroidgland_acglcgal14acglcgalgluside_hs => Thyroidgland_h + Thyroidgland_udp + Thyroidgland_galacglcgal14acglcgalgluside_hs in the Golgi apparatus. Thyroidgland_B3GNT312g, encoded by B3GNT3.
- Thyroidgland_uacgam + Thyroidgland_galacglcgal14acglcgalgluside_hs => Thyroidgland_h + Thyroidgland_udp + Thyroidgland_acglcgalacglcgal14acglcgalgluside_hs in the Golgi apparatus. Thyroidgland_GCNTg, encoded by GCNT2.
- Thyroidgland_udpgal + Thyroidgland_acglcgalacglcgal14acglcgalgluside_hs => Thyroidgland_h + Thyroidgland_udp + Thyroidgland_galacglcgalacglcgal14acglcgalgluside_hs in the Golgi apparatus. Thyroidgland_B3GNT314g, encoded by B3GNT3.
- Thyroidgland_galacglcgalacglcgal14acglcgalgluside_hs + 2 Thyroidgland_gdpfuc => 2 Thyroidgland_h + Thyroidgland_fucfucgalacglcgalacglcgal14acglcgalgluside_hs + 2 Thyroidgland_gdp in the Golgi apparatus. Thyroidgland_FUT18g, encoded by FUT1.
- 2 Thyroidgland_udpgal + Thyroidgland_fucfucgalacglcgalacglcgal14acglcgalgluside_hs => 2 Thyroidgland_h + 2 Thyroidgland_udp + Thyroidgland_galgalfucfucgalacglcgalacglcgal14acglcgalgluside_hs in the Golgi apparatus. Thyroidgland_ABO9g, encoded by ABO.
- Thyroidgland_atp + Thyroidgland_cmp <=> Thyroidgland_cdp + Thyroidgland_adp in the nucleus. Thyroidgland_CYTK1n, encoded by CMPK1.
- Thyroidgland_atp + Thyroidgland_dcmp <=> Thyroidgland_dcdp + Thyroidgland_adp in the nucleus. Thyroidgland_CYTK2n, encoded by CMPK1.
- Thyroidgland_atp + Thyroidgland_dcyt <=> Thyroidgland_h + Thyroidgland_dcmp + Thyroidgland_adp in the nucleus. Thyroidgland_DCK1n, encoded by DCK.
- Thyroidgland_atp + Thyroidgland_dcdp <=> Thyroidgland_dctp + Thyroidgland_adp in the nucleus. Thyroidgland_NDPK7n, encoded by (NME2 and NME1) or (NME1 and NME2).
- Thyroidgland_cmp + Thyroidgland_dctp <=> Thyroidgland_cdp + Thyroidgland_dcdp in the nucleus. Thyroidgland_CYTK9n, encoded by CMPK1.
- Thyroidgland_ascb_L + 2 Thyroidgland_fe3 => Thyroidgland_h + Thyroidgland_dhdascb + 2 Thyroidgland_fe2 in the extracellular space. Thyroidgland_FE3R2e, encoded by CYBRD1.
- Thyroidgland_h + Thyroidgland_h2o + Thyroidgland_adn => Thyroidgland_nh4 + Thyroidgland_ins in the extracellular space. Thyroidgland_ADAe, encoded by ADA.
- 2 Thyroidgland_h + 2 Thyroidgland_o2s => Thyroidgland_h2o2 + Thyroidgland_o2 in the extracellular space. Thyroidgland_SPODMe, encoded by SOD3.
- 2 Thyroidgland_gthrd + Thyroidgland_h2o2 => 2 Thyroidgland_h2o + Thyroidgland_gthox in the extracellular space. Thyroidgland_GTHPe, encoded by GPX3 or GPX6 or GPX7 or GPX2 or GPX1.
- Thyroidgland_h2o + Thyroidgland_ach => Thyroidgland_h + Thyroidgland_ac + Thyroidgland_chol in the extracellular space. Thyroidgland_ACHEe, encoded by ACHE or ACHE.
- Thyroidgland_h2o + Thyroidgland_dgtp <=> Thyroidgland_h + Thyroidgland_dgmp + Thyroidgland_ppi in the extracellular space. Thyroidgland_r0410, encoded by ITPA.
- Thyroidgland_h + Thyroidgland_hco3 <=> Thyroidgland_h2o + Thyroidgland_co2 in the extracellular space. Thyroidgland_r1418, encoded by CA12 or CA2 or CA9 or CA14 or CA6 or CA1 or CA4 or CA7 or CA8 or CA13.
- 2 Thyroidgland_h2o + Thyroidgland_atp => 2 Thyroidgland_h + 2 Thyroidgland_pi + Thyroidgland_amp in the extracellular space. Thyroidgland_ATPH1e, encoded by ENTPD2 or ENTPD2 or ENTPD1 or ENTPD3 or ENTPD6 or ENTPD5.
- Thyroidgland_h2o + Thyroidgland_amp => Thyroidgland_adn + Thyroidgland_pi in the extracellular space. Thyroidgland_NTD7e, encoded by NT5E or NT5C.
- Thyroidgland_h2o + Thyroidgland_lcts => Thyroidgland_glc_D + Thyroidgland_gal in the extracellular space. Thyroidgland_LACZe, encoded by LCT or GLB1.
- Thyroidgland_h2o + Thyroidgland_HC01444 <=> Thyroidgland_gal + Thyroidgland_glyc in the extracellular space. Thyroidgland_r0627, encoded by GLA.
- Thyroidgland_h2o + Thyroidgland_pchol_hs => Thyroidgland_h + Thyroidgland_lpchol_hs + Thyroidgland_Rtotal2 in the extracellular space. Thyroidgland_PLA2_2e, encoded by PLA2G5 or PLA2G1B or PLA2G12A or PLA2G2F or PLA2G2D or PLA2G2A or PLA2G10 or PLA2G2E.
- Thyroidgland_h2o + Thyroidgland_gthrd <=> Thyroidgland_cgly + Thyroidgland_glu_L in the extracellular space. Thyroidgland_r0130, encoded by (GGT5 or GGT1 or GGTLC1 or GGT2P or LOC102724197 or GGT7 or GGT6) or ((GGT5 or GGT1 or GGTLC1 or GGT2P or LOC102724197 or GGT7 or GGT6) and GGTLC2).
- Thyroidgland_h2o + Thyroidgland_cgly => Thyroidgland_gly + Thyroidgland_cys_L in the extracellular space. Thyroidgland_AMPTASECGe, encoded by ANPEP.
- Thyroidgland_h2o + Thyroidgland_gluside_hs => Thyroidgland_glc_D + Thyroidgland_crm_hs in the extracellular space. Thyroidgland_GBA2e, encoded by GBA2.
- Thyroidgland_pchol_hs + Thyroidgland_crm_hs => Thyroidgland_dag_hs + Thyroidgland_sphmyln_hs in the extracellular space. Thyroidgland_SMS21e, encoded by SGMS2.
- Thyroidgland_h2o + Thyroidgland_gd1c_hs => Thyroidgland_acnam + Thyroidgland_gm1b_hs in the extracellular space. Thyroidgland_NEU310e, no gene assigned.
- Thyroidgland_h2o + Thyroidgland_gm1b_hs => Thyroidgland_acnam + Thyroidgland_ga1_hs in the extracellular space. Thyroidgland_NEU39e, encoded by NEU3.
- Thyroidgland_paps + Thyroidgland_galside_hs => Thyroidgland_h + Thyroidgland_pap + Thyroidgland_sgalside_hs in the Golgi apparatus. Thyroidgland_GAL3ST11, encoded by GAL3ST1.
- Thyroidgland_udpacgal + Thyroidgland_Ser_Thr => Thyroidgland_h + Thyroidgland_udp + Thyroidgland_Tn_antigen in the Golgi apparatus. Thyroidgland_GALNTg, encoded by GALNT8 or GALNT12 or GALNT1 or GALNT9 or GALNT4 or GALNT10 or GALNT13 or GALNT6 or GALNT15 or GALNT5 or GALNT10 or GALNT2 or GALNT7 or GALNT8 or GALNT14 or GALNT11 or GALNT3.
- Thyroidgland_udpgal + Thyroidgland_Tn_antigen => Thyroidgland_h + Thyroidgland_udp + Thyroidgland_T_antigen in the Golgi apparatus. Thyroidgland_N3Tg, encoded by C1GALT1.
- Thyroidgland_T_antigen + Thyroidgland_uacgam => Thyroidgland_h + Thyroidgland_udp + Thyroidgland_core2 in the Golgi apparatus. Thyroidgland_CORE2GTg, encoded by GCNT3 or GCNT1 or GCNT4.
- Thyroidgland_uacgam + Thyroidgland_core2 => Thyroidgland_h + Thyroidgland_udp + Thyroidgland_gncore2 in the Golgi apparatus. Thyroidgland_A4GNT2g, encoded by A4GNT.
- Thyroidgland_core2 + Thyroidgland_cmpacna => Thyroidgland_h + Thyroidgland_cmp + Thyroidgland_ksii_core2_pre1 in the Golgi apparatus. Thyroidgland_S23T2g, encoded by ST3GAL4 or ST3GAL1 or ST3GAL2 or ST3GAL1.
- Thyroidgland_udpgal + Thyroidgland_ksii_core2_pre1 => Thyroidgland_h + Thyroidgland_udp + Thyroidgland_ksii_core2_pre2 in the Golgi apparatus. Thyroidgland_G14T2g, encoded by B4GALT3 or B4GALT1 or B4GALT2 or B4GALT2 or B4GALT5.
- Thyroidgland_uacgam + Thyroidgland_ksii_core2_pre2 => Thyroidgland_h + Thyroidgland_udp + Thyroidgland_ksii_core2_pre3 in the Golgi apparatus. Thyroidgland_AG13T1g, encoded by B4GAT1 or B3GNT2 or B3GNT7 or B3GNT8 or B3GNT8 or QTGAL or B3GNT3 or B3GNT2 or B3GNT4.
- Thyroidgland_udpgal + Thyroidgland_ksii_core2_pre3 => Thyroidgland_h + Thyroidgland_udp + Thyroidgland_ksii_core2_pre4 in the Golgi apparatus. Thyroidgland_G14T3g, encoded by B4GALT3 or B4GALT1 or B4GALT2 or B4GALT2 or B4GALT5.
- Thyroidgland_uacgam + Thyroidgland_ksii_core2_pre4 => Thyroidgland_h + Thyroidgland_udp + Thyroidgland_ksii_core2_pre5 in the Golgi apparatus. Thyroidgland_AG13T2g, encoded by B3GNT4 or B3GNT8 or B4GAT1 or QTGAL or B3GNT8 or B3GNT7 or B3GNT3 or B3GNT2 or B3GNT2.
- Thyroidgland_ksii_core2_pre5 + Thyroidgland_paps => Thyroidgland_h + Thyroidgland_ksii_core2_pre6 + Thyroidgland_pap in the Golgi apparatus. Thyroidgland_S6T1g, encoded by CHST5 or CHST2 or CHST5 or CHST4 or CHST6.
- Thyroidgland_udpgal + Thyroidgland_ksii_core2_pre6 => Thyroidgland_h + Thyroidgland_udp + Thyroidgland_ksii_core2_pre7 in the Golgi apparatus. Thyroidgland_G14T4g, encoded by B4GALT3 or B4GALT1 or B4GALT2 or B4GALT2 or B4GALT5.
- Thyroidgland_uacgam + Thyroidgland_ksii_core2_pre7 => Thyroidgland_h + Thyroidgland_udp + Thyroidgland_ksii_core2_pre8 in the Golgi apparatus. Thyroidgland_AG13T3g, encoded by B3GNT3 or B4GAT1 or B3GNT8 or B3GNT2 or B3GNT4 or B3GNT8 or B3GNT2 or B3GNT7 or QTGAL.
- Thyroidgland_ksii_core2_pre8 + Thyroidgland_paps => Thyroidgland_h + Thyroidgland_ksii_core2_pre9 + Thyroidgland_pap in the Golgi apparatus. Thyroidgland_S6T2g, encoded by CHST5 or CHST2 or CHST5 or CHST4 or CHST6.
- Thyroidgland_udpgal + Thyroidgland_ksii_core2_pre9 => Thyroidgland_h + Thyroidgland_udp + Thyroidgland_ksii_core2_pre10 in the Golgi apparatus. Thyroidgland_G14T5g, encoded by B4GALT5 or B4GALT1 or B4GALT2 or B4GALT2 or B4GALT3.
- Thyroidgland_ksii_core2_pre10 + Thyroidgland_paps => Thyroidgland_h + Thyroidgland_pap + Thyroidgland_ksii_core2 in the Golgi apparatus. Thyroidgland_S6T3g, encoded by CHST1 or CHST3.
- Thyroidgland_cmpacna + Thyroidgland_Tn_antigen => Thyroidgland_h + Thyroidgland_cmp + Thyroidgland_sTn_antigen in the Golgi apparatus. Thyroidgland_NS26Tg, encoded by ST6GALNAC1.
- Thyroidgland_udpgal + Thyroidgland_xser => Thyroidgland_h + Thyroidgland_udp + Thyroidgland_lxser in the Golgi apparatus. Thyroidgland_GALTg, encoded by B4GALT7.
- Thyroidgland_udpgal + Thyroidgland_lxser => Thyroidgland_h + Thyroidgland_udp + Thyroidgland_l2xser in the Golgi apparatus. Thyroidgland_GALT2g, encoded by B3GALT6.
- Thyroidgland_l2xser + Thyroidgland_udpglcur => Thyroidgland_h + Thyroidgland_udp + Thyroidgland_cs_hs_linkage in the Golgi apparatus. Thyroidgland_GLCATg, encoded by B3GAT1 or B3GAT2 or B3GAT1 or B3GAT3.
- Thyroidgland_udpacgal + Thyroidgland_cs_hs_linkage => Thyroidgland_h + Thyroidgland_udp + Thyroidgland_cs_pre in the Golgi apparatus. Thyroidgland_GALNACT1g, encoded by CSGALNACT1 or CSGALNACT2.
- 2 Thyroidgland_paps + Thyroidgland_cs_pre => 2 Thyroidgland_h + 2 Thyroidgland_pap + Thyroidgland_cs_a_b_e_pre1 in the Golgi apparatus. Thyroidgland_S4T1g, encoded by CHST14 or CHST11 or CHST13 or CHST12.
- Thyroidgland_cs_a_b_e_pre1 + Thyroidgland_udpglcur => Thyroidgland_h + Thyroidgland_udp + Thyroidgland_cs_a_b_pre2 in the Golgi apparatus. Thyroidgland_GLCAT2g, encoded by CHPF2 or (CHPF and CHSY1) or CHSY3.
- Thyroidgland_uacgam + Thyroidgland_cs_a_b_pre2 => Thyroidgland_h + Thyroidgland_udp + Thyroidgland_cs_a_b_pre3 in the Golgi apparatus. Thyroidgland_GALNACT2g, encoded by (CHPF and CHSY1) or CHSY3 or CSGALNACT2 or CSGALNACT1.
- Thyroidgland_paps + Thyroidgland_cs_a_b_pre3 => Thyroidgland_h + Thyroidgland_cspg_a + Thyroidgland_pap in the Golgi apparatus. Thyroidgland_S4T2g, encoded by CHST14 or CHST11 or CHST13 or CHST12.
- 2 Thyroidgland_paps + Thyroidgland_cs_pre => 2 Thyroidgland_h + 2 Thyroidgland_pap + Thyroidgland_cs_c_d_e_pre1 in the Golgi apparatus. Thyroidgland_S6T19g, encoded by CHST3 or CHST7.
- Thyroidgland_paps + Thyroidgland_cs_c_d_e_pre1 => Thyroidgland_h + Thyroidgland_pap + Thyroidgland_cs_d_pre2 in the Golgi apparatus. Thyroidgland_S2T1g, encoded by UST.
- Thyroidgland_udpglcur + Thyroidgland_cs_d_pre2 => Thyroidgland_h + Thyroidgland_udp + Thyroidgland_cs_d_pre3 in the Golgi apparatus. Thyroidgland_GLCAT4g, encoded by CHPF2 or (CHPF and CHSY1) or CHSY3.
- Thyroidgland_uacgam + Thyroidgland_cs_d_pre3 => Thyroidgland_h + Thyroidgland_udp + Thyroidgland_cs_d_pre4 in the Golgi apparatus. Thyroidgland_GALNACT4g, encoded by (CHPF and CHSY1) or CHSY3 or CSGALNACT2 or CSGALNACT1.
- Thyroidgland_paps + Thyroidgland_cs_d_pre4 => Thyroidgland_h + Thyroidgland_pap + Thyroidgland_cs_d_pre5 in the Golgi apparatus. Thyroidgland_S6T21g, encoded by CHST3 or CHST7.
- Thyroidgland_paps + Thyroidgland_cs_d_pre5 => Thyroidgland_h + Thyroidgland_cspg_d + Thyroidgland_pap in the Golgi apparatus. Thyroidgland_S2T2g, encoded by UST.
- Thyroidgland_uacgam + Thyroidgland_cs_hs_linkage => Thyroidgland_h + Thyroidgland_udp + Thyroidgland_hs_pre1 in the Golgi apparatus. Thyroidgland_GLCNACT1g, encoded by EXTL3 or EXTL2.
- Thyroidgland_udpglcur + Thyroidgland_hs_pre1 => Thyroidgland_h + Thyroidgland_udp + Thyroidgland_hs_pre2 in the Golgi apparatus. Thyroidgland_GLCAT6g, encoded by (EXT1 and EXT2) or (EXT1 and EXT2).
- Thyroidgland_uacgam + Thyroidgland_hs_pre2 => Thyroidgland_h + Thyroidgland_udp + Thyroidgland_hs_pre3 in the Golgi apparatus. Thyroidgland_GLCNACT2g, encoded by (EXT1 and EXT2) or EXTL3 or (EXT1 and EXT2) or EXTL1.
- Thyroidgland_udpglcur + Thyroidgland_hs_pre3 => Thyroidgland_h + Thyroidgland_udp + Thyroidgland_hs_pre4 in the Golgi apparatus. Thyroidgland_GLCAT7g, encoded by (EXT1 and EXT2) or (EXT1 and EXT2).
- Thyroidgland_uacgam + Thyroidgland_hs_pre4 => Thyroidgland_h + Thyroidgland_udp + Thyroidgland_hs_pre5 in the Golgi apparatus. Thyroidgland_GLCNACT3g, encoded by (EXT1 and EXT2) or EXTL3 or (EXT1 and EXT2) or EXTL1.
- Thyroidgland_udpglcur + Thyroidgland_hs_pre5 => Thyroidgland_h + Thyroidgland_udp + Thyroidgland_hs_pre6 in the Golgi apparatus. Thyroidgland_GLCAT8g, encoded by (EXT1 and EXT2) or (EXT1 and EXT2).
- Thyroidgland_uacgam + Thyroidgland_hs_pre6 => Thyroidgland_h + Thyroidgland_udp + Thyroidgland_hs_pre7 in the Golgi apparatus. Thyroidgland_GLCNACT4g, encoded by (EXT1 and EXT2) or EXTL3 or (EXT1 and EXT2) or EXTL1.
- Thyroidgland_udpglcur + Thyroidgland_hs_pre7 => Thyroidgland_h + Thyroidgland_udp + Thyroidgland_hs_pre8 in the Golgi apparatus. Thyroidgland_GLCAT9g, encoded by (EXT1 and EXT2) or (EXT1 and EXT2).
- Thyroidgland_uacgam + Thyroidgland_hs_pre8 => Thyroidgland_h + Thyroidgland_udp + Thyroidgland_hs_pre9 in the Golgi apparatus. Thyroidgland_GLCNACT5g, encoded by (EXT1 and EXT2) or EXTL3 or (EXT1 and EXT2) or EXTL1.
- Thyroidgland_4hbz + Thyroidgland_decdp => Thyroidgland_3dphb + Thyroidgland_ppi in the mitochondrion. Thyroidgland_HBZOPT10m, encoded by COQ2.
- Thyroidgland_o2 + Thyroidgland_h + Thyroidgland_nadph + Thyroidgland_3dphb => Thyroidgland_h2o + Thyroidgland_nadp + Thyroidgland_3dpdhb in the mitochondrion. Thyroidgland_3DPHBH2, no gene assigned.
- Thyroidgland_3dpdhb + Thyroidgland_amet => Thyroidgland_h + Thyroidgland_ahcys + Thyroidgland_3dpdhb_me in the mitochondrion. Thyroidgland_DHDPBMTm, encoded by COQ3.
- Thyroidgland_h + Thyroidgland_3dpdhb_me => Thyroidgland_co2 + Thyroidgland_2dp6mep in the mitochondrion. Thyroidgland_DPHMBDCm, no gene assigned.
- Thyroidgland_o2 + Thyroidgland_2dp6mep => Thyroidgland_h2o + Thyroidgland_2dp6mobq in the mitochondrion. Thyroidgland_COQ6m, encoded by COQ6 or COQ6.
- Thyroidgland_amet + Thyroidgland_2dp6mobq => Thyroidgland_h + Thyroidgland_ahcys + Thyroidgland_2dp6mobq_me in the mitochondrion. Thyroidgland_COQ5m, no gene assigned.
- Thyroidgland_o2 + Thyroidgland_h + Thyroidgland_nadph + Thyroidgland_2dp6mobq_me => Thyroidgland_h2o + Thyroidgland_nadp + Thyroidgland_2dpmhobq in the mitochondrion. Thyroidgland_COQ7m, encoded by COQ7.
- Thyroidgland_amet + Thyroidgland_2dpmhobq => Thyroidgland_h + Thyroidgland_ahcys + Thyroidgland_q10 in the mitochondrion. Thyroidgland_COQ3m, encoded by COQ3.
- Thyroidgland_h + Thyroidgland_acac => Thyroidgland_co2 + Thyroidgland_acetone in the mitochondrion. Thyroidgland_ADCim, no gene assigned.
- Thyroidgland_h + Thyroidgland_gly + Thyroidgland_lpam <=> Thyroidgland_co2 + Thyroidgland_alpam in the mitochondrion. Thyroidgland_GCC2am, encoded by AMT and DLD and GLDC and GCSH.
- Thyroidgland_thf + Thyroidgland_alpam => Thyroidgland_nh4 + Thyroidgland_mlthf + Thyroidgland_dhlam in the mitochondrion. Thyroidgland_GCC2bim, encoded by AMT and DLD and GLDC and GCSH.
- Thyroidgland_nad + Thyroidgland_dhlam <=> Thyroidgland_h + Thyroidgland_nadh + Thyroidgland_lpam in the mitochondrion. Thyroidgland_GCC2cm, encoded by AMT and DLD and GLDC and GCSH.
- Thyroidgland_h + Thyroidgland_gly + Thyroidgland_succoa => Thyroidgland_coa + Thyroidgland_co2 + Thyroidgland_5aop in the mitochondrion. Thyroidgland_ALASm, encoded by ALAS2 or GCAT or ALAS1 or ALAS1.
- Thyroidgland_h2o + Thyroidgland_co2 => Thyroidgland_h + Thyroidgland_hco3 in the mitochondrion. Thyroidgland_H2CO3Dm, encoded by CA5A or CA5B.
- Thyroidgland_h + Thyroidgland_arg_L => Thyroidgland_co2 + Thyroidgland_agm in the mitochondrion. Thyroidgland_ARGDCm, encoded by AZIN2.
- Thyroidgland_nadp + Thyroidgland_icit <=> Thyroidgland_nadph + Thyroidgland_akg + Thyroidgland_co2 in the mitochondrion. Thyroidgland_ICDHyrm, encoded by IDH2.
- Thyroidgland_2mop + Thyroidgland_glu_L <=> Thyroidgland_akg + Thyroidgland_3aib in the mitochondrion. Thyroidgland_3AIBTm, encoded by ABAT or ABAT.
- Thyroidgland_akg + Thyroidgland_nad + Thyroidgland_coa => Thyroidgland_nadh + Thyroidgland_co2 + Thyroidgland_succoa in the mitochondrion. Thyroidgland_AKGDm, encoded by (OGDH and DLD and PDHX and DLST) or (OGDH and DLD and PDHX and DLST).
- Thyroidgland_nadh + Thyroidgland_co2 + Thyroidgland_nh4 + Thyroidgland_mlthf => Thyroidgland_nad + Thyroidgland_gly + Thyroidgland_thf in the mitochondrion. Thyroidgland_r0295, encoded by AMT.
- Thyroidgland_thf + Thyroidgland_ser_L <=> Thyroidgland_h2o + Thyroidgland_gly + Thyroidgland_mlthf in the mitochondrion. Thyroidgland_GHMT2rm, encoded by SHMT2 or SHMT1.
- Thyroidgland_h2o + Thyroidgland_b2coa <=> Thyroidgland_3hbcoa_R in the mitochondrion. Thyroidgland_3HBCDm, encoded by ECHDC2.
- Thyroidgland_h2o + Thyroidgland_apoC_Lys_btn => Thyroidgland_apoC + Thyroidgland_biocyt in the mitochondrion. Thyroidgland_APOC_LYS_BTNPm, no gene assigned.
- Thyroidgland_apoC + Thyroidgland_lys_L => Thyroidgland_h2o + Thyroidgland_h + Thyroidgland_apoC_Lys in the mitochondrion. Thyroidgland_APOCFm, no gene assigned.
- Thyroidgland_apoC_Lys + Thyroidgland_btamp => Thyroidgland_h + Thyroidgland_amp + Thyroidgland_apoC_Lys_btn in the mitochondrion. Thyroidgland_BTNPLm, encoded by HLCS.
- Thyroidgland_atp + Thyroidgland_amp <=> 2 Thyroidgland_adp in the mitochondrion. Thyroidgland_ADK1m, encoded by AK4 or AK4 or AK2 or AK2 or AK2 or AK4.
- Thyroidgland_atp + Thyroidgland_cmp <=> Thyroidgland_adp + Thyroidgland_cdp in the mitochondrion. Thyroidgland_CYTK1m, encoded by CMPK2.
- Thyroidgland_atp + Thyroidgland_cdp <=> Thyroidgland_adp + Thyroidgland_ctp in the mitochondrion. Thyroidgland_NDPK3m, encoded by NME4 or NME6.
- Thyroidgland_atp + Thyroidgland_dudp <=> Thyroidgland_adp + Thyroidgland_dutp in the mitochondrion. Thyroidgland_NDPK6m, encoded by NME4 or NME6.
- Thyroidgland_coa + Thyroidgland_atp + Thyroidgland_succ <=> Thyroidgland_adp + Thyroidgland_pi + Thyroidgland_succoa in the mitochondrion. Thyroidgland_SUCOASm, encoded by SUCLG1 and SUCLA2.
- Thyroidgland_atp + Thyroidgland_dump <=> Thyroidgland_adp + Thyroidgland_dudp in the mitochondrion. Thyroidgland_URIDK2m, encoded by DTYMK.
- Thyroidgland_atp + Thyroidgland_gdp <=> Thyroidgland_adp + Thyroidgland_gtp in the mitochondrion. Thyroidgland_NDPK1m, encoded by NME4 or NME6.
- Thyroidgland_atp + Thyroidgland_dcyt <=> Thyroidgland_h + Thyroidgland_adp + Thyroidgland_dcmp in the mitochondrion. Thyroidgland_DCK1m, no gene assigned.
- Thyroidgland_h + Thyroidgland_atp + Thyroidgland_btn => Thyroidgland_ppi + Thyroidgland_btamp in the mitochondrion. Thyroidgland_BACCLm, encoded by HLCS.
- Thyroidgland_h2o + Thyroidgland_ppi => Thyroidgland_h + 2 Thyroidgland_pi in the mitochondrion. Thyroidgland_PPAm, encoded by PPA2 or PPA2 or PPA2 or PPA2.
- Thyroidgland_nad + Thyroidgland_bhb <=> Thyroidgland_h + Thyroidgland_nadh + Thyroidgland_acac in the mitochondrion. Thyroidgland_BDHm, encoded by BDH1 or BDH1 or BDH1.
- Thyroidgland_acac + Thyroidgland_succoa => Thyroidgland_aacoa + Thyroidgland_succ in the mitochondrion. Thyroidgland_OCOAT1m, encoded by OXCT1 or OXCT2.
- Thyroidgland_h2o + Thyroidgland_accoa + Thyroidgland_aacoa => Thyroidgland_h + Thyroidgland_coa + Thyroidgland_hmgcoa in the mitochondrion. Thyroidgland_HMGCOASim, encoded by HMGCS2.
- Thyroidgland_nad + Thyroidgland_2oxoadp + Thyroidgland_coa => Thyroidgland_nadh + Thyroidgland_co2 + Thyroidgland_glutcoa in the mitochondrion. Thyroidgland_2OXOADOXm, encoded by (OGDH and DLD and PDHX and DLST) or (OGDH and DLD and PDHX and DLST).
- Thyroidgland_h + Thyroidgland_glutcoa + Thyroidgland_q10 => Thyroidgland_co2 + Thyroidgland_b2coa + Thyroidgland_q10h2 in the mitochondrion. Thyroidgland_r0541, encoded by GCDH.
- Thyroidgland_nad + Thyroidgland_3hmp <=> Thyroidgland_h + Thyroidgland_nadh + Thyroidgland_2mop in the mitochondrion. Thyroidgland_HIBDm, encoded by HIBADH.
- Thyroidgland_nad + Thyroidgland_coa + Thyroidgland_2mop => Thyroidgland_h + Thyroidgland_nadh + Thyroidgland_mmcoa_R in the mitochondrion. Thyroidgland_MMTSADm, no gene assigned.
- Thyroidgland_h + Thyroidgland_pa_hs + Thyroidgland_ctp => Thyroidgland_ppi + Thyroidgland_cdpdag_hs in the mitochondrion. Thyroidgland_CDSm, encoded by CDS1 or CDS2.
- Thyroidgland_cdpdag_hs + Thyroidgland_glyc3p => Thyroidgland_h + Thyroidgland_cmp + Thyroidgland_pgp_hs in the mitochondrion. Thyroidgland_HMR_0582, encoded by PGS1.
- Thyroidgland_h2o + Thyroidgland_nadp + Thyroidgland_glu_L <=> Thyroidgland_h + Thyroidgland_nadph + Thyroidgland_akg + Thyroidgland_nh4 in the mitochondrion. Thyroidgland_GLUDym, encoded by GLUD2 or GLUD1.
- Thyroidgland_akg + Thyroidgland_leu_L <=> Thyroidgland_glu_L + Thyroidgland_4mop in the mitochondrion. Thyroidgland_LEUTAm, encoded by BCAT2.
- Thyroidgland_nad + Thyroidgland_coa + Thyroidgland_4mop => Thyroidgland_nadh + Thyroidgland_co2 + Thyroidgland_ivcoa in the mitochondrion. Thyroidgland_OIVD1m, encoded by (DBT) and (BCKDHB and BCKDHA) and (DLD) or (DBT) and (DLD) and (BCKDHB and BCKDHA).
- Thyroidgland_fad + Thyroidgland_ivcoa => Thyroidgland_fadh2 + Thyroidgland_3mb2coa in the mitochondrion. Thyroidgland_ACOAD8m, encoded by IVD.
- Thyroidgland_atp + Thyroidgland_hco3 + Thyroidgland_3mb2coa => Thyroidgland_h + Thyroidgland_adp + Thyroidgland_pi + Thyroidgland_3mgcoa in the mitochondrion. Thyroidgland_MCCCrm, encoded by MCCC1 and MCCC2.
- Thyroidgland_h2o + Thyroidgland_3mgcoa <=> Thyroidgland_hmgcoa in the mitochondrion. Thyroidgland_MGCHrm, encoded by AUH.
- Thyroidgland_hmgcoa => Thyroidgland_accoa + Thyroidgland_acac in the mitochondrion. Thyroidgland_HMGLm, encoded by HMGCL or HMGCLL1.
- 2 Thyroidgland_accoa => Thyroidgland_coa + Thyroidgland_aacoa in the mitochondrion. Thyroidgland_ACACT1rm, encoded by (HADHA and HADHB) or ACAT1.
- Thyroidgland_coa + Thyroidgland_atp + Thyroidgland_ppa => Thyroidgland_ppcoa + Thyroidgland_amp + Thyroidgland_ppi in the mitochondrion. Thyroidgland_ACCOALm, encoded by ACSS1 or ACSS3.
- Thyroidgland_h2o + Thyroidgland_amp => Thyroidgland_pi + Thyroidgland_adn in the mitochondrion. Thyroidgland_r0047, encoded by NT5C2 or NT5C1A or NT5C3A or NT5C or NT5E or NT5C1B or NT5M or NT5C1B-RDH14.
- Thyroidgland_atp + Thyroidgland_adn => Thyroidgland_h + Thyroidgland_adp + Thyroidgland_amp in the mitochondrion. Thyroidgland_ADNK1m, no gene assigned.
- Thyroidgland_h + Thyroidgland_nadph + Thyroidgland_gthox => Thyroidgland_nadp + 2 Thyroidgland_gthrd in the mitochondrion. Thyroidgland_GTHOm, encoded by GSR.
- Thyroidgland_h2o2 + 2 Thyroidgland_gthrd => 2 Thyroidgland_h2o + Thyroidgland_gthox in the mitochondrion. Thyroidgland_GTHPm, encoded by PRDX3 or PRDX3 or GPX4 or GPX1.
- Thyroidgland_h2o + Thyroidgland_asn_L => Thyroidgland_asp_L + Thyroidgland_nh4 in the mitochondrion. Thyroidgland_ASNNm, encoded by ASRGL1.
- Thyroidgland_h2o + Thyroidgland_biocyt => Thyroidgland_lys_L + Thyroidgland_btn in the mitochondrion. Thyroidgland_BTNDm, encoded by BTD.
- Thyroidgland_h2o + Thyroidgland_accoa + Thyroidgland_oaa => Thyroidgland_h + Thyroidgland_coa + Thyroidgland_cit in the mitochondrion. Thyroidgland_CSm, encoded by CS or CS.